Mycobacterium_fortuitum_subsp_fortuitum_DSM_46621 (opencobra/cobratoolbox): Reactions with no subsystem
Organism: Mycolicibacterium fortuitum
20 reactions and 39 genes.

- ADP [cytosol] + 4 H+ [extracellular space] + phosphate [cytosol] -> ATP [cytosol] + H2O [cytosol] + 3 H+ [cytosol]. ATP synthase (four protons for one ATP), encoded by 1214102.3.peg.5152 and 1214102.3.peg.5153 and 1214102.3.peg.5154 and 1214102.3.peg.5155 and 1214102.3.peg.5156 and 1214102.3.peg.5157 and 1214102.3.peg.5158 and 1214102.3.peg.5159.
- 2 H+ [cytosol] + 0.5 O2 [cytosol] + Ubiquinol-8 [cytosol] -> H2O [cytosol] + 2 H+ [extracellular space] + Ubiquinone-8 [cytosol]. cytochrome oxidase bd (ubiquinol-8: 2 protons), encoded by 1214102.3.peg.4391 and 1214102.3.peg.4392 and 1214102.3.peg.4393.
- Reduced FMN + Isethionic acid + O2 -> FMN + glycolaldehyde + H2O + H+ + Sulfite in the cytosol. FMNH2-dependent monooxygenase (EC 1.14.14.5), encoded by g.25575.CDS.1028.
- Reduced FMN + methanesulfonate + O2 -> formaldehyde + FMN + H2O + H+ + Sulfite in the cytosol. FMNH2-dependent monooxygenase (methanesulfonate) (EC 1.14.14.34, 1.14.14.5, 1.14.14.), encoded by g.25575.CDS.1028.
- ethanesulfonate + Reduced FMN + O2 -> acetaldehyde + FMN + H2O + H+ + Sulfite in the cytosol. FMNH2-dependent monooxygenase (ethanesulfonate), encoded by g.25575.CDS.1028.
- butanesulfonate + Reduced FMN + O2 -> Butanal + FMN + H2O + H+ + Sulfite in the cytosol. FMNH2-dependent monooxygenase (butanesulfonate) (EC 1.14.14.5), encoded by g.25575.CDS.1028.
- Reduced FMN + hexanesulfonate + O2 -> FMN + H2O + H+ + hexanal + Sulfite in the cytosol. FMN-dependent monooxygenase (hexanesulfonate), encoded by g.25575.CDS.1028.
- Reduced FMN + O2 + sulfoacetate -> FMN + glyoxylate + H2O + H+ + Sulfite in the cytosol. FMNH2-dependent monooxygenase (sulfoacetate), encoded by g.25575.CDS.1028.
- Reduced ferredoxin + NADP+ <-> Oxidized ferredoxin + H+ + NADPH in the cytosol. ferredoxin oxidoreductase, encoded by g.25575.CDS.73 or g.25575.CDS.1198 or g.25575.CDS.4785 or g.25575.CDS.5055.
- Hydrogen [cytosol] + 2 H+ [cytosol] + Ubiquinone-8 [cytosol] -> 2 H+ [extracellular space] + Ubiquinol-8 [cytosol]. hydrogenase (ubiquinone-8: 2 protons), encoded by unknown genes and g.25575.CDS.1518 and unknown gene and g.25575.CDS.6030.
- H+ + NADH + Ubiquinone-8 -> NAD+ + Ubiquinol-8 in the cytosol. NADH dehydrogenase (ubiquinone-8 ), encoded by g.25575.CDS.2435 or g.25575.CDS.2291 or g.25575.CDS.2739 or g.25575.CDS.3868.
- 4.5 H+ [cytosol] + NADH [cytosol] + Ubiquinone-8 [cytosol] -> 3.5 H+ [extracellular space] + NAD+ [cytosol] + Ubiquinol-8 [cytosol]. NADH dehydrogenase (ubiquinone-8 & 3.5 protons) (EC 1.6.5.3), encoded by (g.25575.CDS.640 and unknown gene) or (g.25575.CDS.5641 and g.25575.CDS.5074 and g.25575.CDS.5022 and g.25575.CDS.5771 and g.25575.CDS.5109 and g.25575.CDS.5292 and g.25575.CDS.5769 and g.25575.CDS.5672 and g.25575.CDS.5465 and g.25575.CDS.913 and g.25575.CDS.504 and g.25575.CDS.5896 and g.25575.CDS.5946 and g.25575.CDS.347).
- 2-Demethylmenaquinone 8 [cytosol] + 3.8 H+ [cytosol] + NADH [cytosol] -> 2-Demethylmenaquinol 8 [cytosol] + 2.8 H+ [extracellular space] + NAD+ [cytosol]. NADH dehydrogenase (demethylmenaquinone-8 & 2.8 protons) (EC 1.6.5.3), encoded by unknown gene and g.25575.CDS.640.
- 2-Demethylmenaquinone 8 + H+ + NADH -> 2-Demethylmenaquinol 8 + NAD+ in the cytosol. NADH dehydrogenase (demethylmenaquinone-8 & 0 protons), encoded by g.25575.CDS.2435 or g.25575.CDS.2291 or g.25575.CDS.2739 or g.25575.CDS.3868.
- 5 H+ + 3 NADH + Nitrite -> 2 H2O + 3 NAD+ + Ammonium in the cytosol. nitrite Reductase (NADH) (EC 1.7.1.15, 1.7.1.4), encoded by 1214102.3.peg.2755 and 1214102.3.peg.2756.
- 5 H+ + 3 NADPH + Nitrite -> 2 H2O + 3 NADP+ + Ammonium in the cytosol. Nitrite reductase (NADP) (EC 1.7.1.4), encoded by 1214102.3.peg.2755 and 1214102.3.peg.2756.
- 2 H+ [cytosol] + Menaquinol 8 [cytosol] + 0.5 O2 [cytosol] -> H2O [cytosol] + 2 H+ [extracellular space] + Menaquinone 8 [cytosol]. cytochrome oxidase bd (menaquinol-8: 2 protons), encoded by 1214102.3.peg.4391 and 1214102.3.peg.4392 and 1214102.3.peg.4393.
- H+ + Menaquinone 8 + NADH -> Menaquinol 8 + NAD+ in the cytosol. NADH dehydrogenase (menaquinone-8 & 0 protons), encoded by g.25575.CDS.2291 or g.25575.CDS.2435 or g.25575.CDS.2739 or g.25575.CDS.3868.
- 3 H+ [cytosol] + Menaquinone 8 [cytosol] + NADH [cytosol] -> 2 H+ [extracellular space] + Menaquinol 8 [cytosol] + NAD+ [cytosol]. NADH dehydrogenase (menaquinone-8 & 2 protons) (EC 1.6.5.3), encoded by unknown gene and g.25575.CDS.640.
- 0.0030965 10-Formyltetrahydrofolate + 0.0030965 2-Demethylmenaquinone 8 + 0.0030965 5-Methyltetrahydrofolate + 0.0030965 acyl carrier protein + 0.025011 Peptidoglycan polymer (n subunits) + 0.0030965 Adenosylcobalamin + 0.42793 L-alanine + 0.0030965 S-Adenosyl-L-methionine + 0.2467 L-argininium(1+) + 0.20083 L-asparagine + 0.20083 L-aspartate(1-) + 40.1102 ATP + 0.0030965 calcium(2+) + 0.0030965 Chloride + 0.010648 cardiolipin (tetraoctadecanoyl, n-C18:0) + 0.010648 cardiolipin (14-methyl-hexadecanoyl, anteiso-C17) + 0.010648 cardiolipin (15-methyl-hexadecanoyl, iso-C17) + 0.0030965 CoA + 0.0030965 Co2+ + 0.025011 core oligosaccharide lipid A + 0.084104 CTP + 0.0030965 Cu2+ + 0.076146 L-cysteine + 0.010825 dATP + 0.021211 dCTP + 0.021211 dGTP + DNA replication + 0.010825 dTTP + 0.0030965 FAD + 0.0030965 Fe2+ + 0.0030965 Fe3+ + 0.21909 L-glutamine + 0.21909 L-glutamate(1-) + 0.50987 Glycine + 0.0030965 Reduced glutathione + 0.13541 GTP + 35.5403 H2O + 0.079264 L-histidine + 0.2418 L-isoleucine + 0.0030965 potassium + 0.37539 L-leucine + 0.28544 L-lysinium(1+) + 0.1278 L-methionine + 0.0030965 magnesium + 0.0030965 Mn2+ + 0.0030965 Menaquinone 8 + 0.0030965 NAD+ + 0.0030965 NADP+ + 0.010648 phosphatidylethanolamine (dioctadecanoyl, n-C18:0) + 0.010648 Phosphatidylethanolamine (14-methyl-hexadecanoyl, anteiso-C17) + 0.010648 Phosphatidylethanolamine (15-methyl-hexadecanoyl, iso-C17) + 0.010648 Phosphatidylglycerol (dioctadecanoyl, n-C18:0) + 0.010648 Phosphatidylglycerol (14-methyl-hexadecanoyl, anteiso-C17) + 0.010648 Phosphatidylglycerol (15-methyl-hexadecanoyl, iso-C17) + 0.15452 L-phenylalanine + 0.0030965 Protoheme + 0.18435 L-proline + Protein biosynthesis + 0.0030965 Putrescine + 0.0030965 Pyridoxal 5-phosphate + 0.0030965 Ubiquinone-8 + 0.0030965 Riboflavin + RNA transcription + 0.17946 L-serine + 0.0030965 Siroheme + 0.0030965 sulfate + 0.0030965 Spermidine + 0.0030965 5,6,7,8-Tetrahydrofolate + 0.0030965 Thiamine diphosphate + 0.21107 L-threonine + 0.047202 L-tryptophan + 0.12068 L-tyrosine + 0.025011 Undecaprenyl diphosphate + 0.090832 UTP + 0.35223 L-valine + 0.0030965 Zinc -> 0.025011 Peptidoglycan polymer (n-1 subunits) + 40 ADP + 0.0030965 apoprotein + Produced biomass + 0.0030965 Cobinamide + 0.0030965 5,6-Dimethylbenzimidazole + 40 H+ + 39.9969 phosphate + 0.48459 Diphosphate in the cytosol. biomass476, no gene assigned.

Genes: 1214102.3.peg.5152, 1214102.3.peg.5153, 1214102.3.peg.5154, 1214102.3.peg.5155, 1214102.3.peg.5156, 1214102.3.peg.5157, 1214102.3.peg.5158, 1214102.3.peg.5159, 1214102.3.peg.4391, 1214102.3.peg.4392, 1214102.3.peg.4393, g.25575.CDS.1028, g.25575.CDS.73, g.25575.CDS.1198, g.25575.CDS.4785, g.25575.CDS.5055, g.25575.CDS.1518, g.25575.CDS.6030, g.25575.CDS.2291, g.25575.CDS.2435, g.25575.CDS.2739, g.25575.CDS.3868, g.25575.CDS.640, g.25575.CDS.5641, g.25575.CDS.5074, g.25575.CDS.5022, g.25575.CDS.5771, g.25575.CDS.5109, g.25575.CDS.5292, g.25575.CDS.5769, g.25575.CDS.5672, g.25575.CDS.5465, g.25575.CDS.913, g.25575.CDS.504, g.25575.CDS.5896, g.25575.CDS.5946, g.25575.CDS.347, 1214102.3.peg.2755, 1214102.3.peg.2756